Lipid Metabolism in an organism or community that the file does not name
Subsystem of SRR9274592.asm1 (Gibbons-Lab/2021_microbiome_course_data), a genome-scale metabolic model of an organism or community that the file does not name. It holds 11 reactions and 7 genes.
The model file names no subsystems; reactions are grouped by the subsystem or pathway that their identifiers have in BiGG, VMH, KEGG or MetaCyc, so a group may be only a fragment of its pathway.

reaction | equation | compartment | EC | gene rule | PMID
3-Methyl-2-oxopentanoate:lipoamide oxidoreductase(decarboxylating and acceptor-2-methylpropanoylating) | (S)-3-Methyl-2-oxopentanoate + H+ + Lipoamide -> S-(2-Methylbutanoyl)-dihydrolipoamide + CO2 | cytosol | 1.2.4.4 | k141_85_30 | -
S-2-methylbutanoyl-CoA enzyme N6-dihydrolipoyllysine | S-(2-Methylbutanoyl)-dihydrolipoamide + CoA <-> 2-Methylbutanoyl-CoA + Dihydrolipoamide | cytosol | - | k141_85_29 | -
2-methylpropanoyl-CoA enzyme N6-dihydrolipoyllysine | Dihydrolipoamide + Isobutyryl-CoA <-> S-(2-Methylpropanoyl)-dihydrolipoamide + CoA + H+ | cytosol | - | k141_85_29 | -
Alkaline phosphatase | Dihydroxyacetone phosphate + H2O -> Dihydroxyacetone + Phosphate | cytosol | - | k141_60_96 | -
BKDA2 | 3-Methyl-2-oxobutanoate + Lipoamide -> S-(2-Methylpropanoyl)-dihydrolipoamide + CO2 | cytosol | - | k141_85_30 | -
Glycerate kinase | ATP + (R)-Glycerate -> 3-Phospho-D-glycerate + ADP + H+ | cytosol | - | k141_20_88 | -
Glycerophosphodiester phosphodiesterase (Glycerophosphocholine) | Sn-Glycero-3-phosphocholine + H2O -> Choline + Glycerol 3-phosphate + H+ | extracellular space | - | k141_39_84 or k141_55_10 | -
Glycerophosphodiester phosphodiesterase (Glycerophosphoethanolamine) | Glycerophosphoglycerol + H2O -> Glycerol 3-phosphate + Glycerol + H+ | extracellular space | - | k141_39_84 or k141_55_10 | -
Glycerophosphodiester phosphodiesterase (Glycerophosphoserine) | Glycerophosphoserine + H2O -> Glycerol 3-phosphate + H+ + L-Serine | extracellular space | - | k141_39_84 or k141_55_10 | -
Glycerophosphodiester phosphodiesterase (Glycerophosphoglycerol) | Glycerophosphoglycerol [extracellular space] + H2O [cytosol] -> Glycerol 3-phosphate [cytosol] + Glycerol [cytosol] + H+ [cytosol] | several | - | k141_39_84 or k141_55_10 | -
NAD diphosphatase, peroxisomal | H2O + NAD+ <-> AMP + NMN + 2 H+ | cytosol | - | k141_36_56 | -